1852362.3 (emmamglass/ProbioticsAndWomensHealth): Glyoxylate and dicarboxylate metabolism
Organism: Bacteroides ihuae
10 reactions and 15 genes.
The model file names no subsystems; reactions are grouped by the subsystem or pathway that their identifiers have in BiGG, VMH, KEGG or MetaCyc, so a group may be only a fragment of its pathway.
Identifiers like myn:MyAD_09055 are KEGG genes, often of other species, which seem to stand in for this genome's matching genes.

reaction | equation | compartment | EC | gene rule | PMID
rxn01015_c: Hydroxypyruvate Aldose-Ketose-Isomerase | Hydroxypyruvate ⇌ Tartronate semialdehyde | cytosol | 5.3.1.22 | myn:MyAD_09055 | -
rxn18964_c: 2-Keto-4-Hydroxyglutaric Aldolase | 4-Hydroxy-2-oxoglutarate ⇌ Pyruvate + Glyoxalate | cytosol | 4.1.3.16, 4.1.3.42 | bxy:BXY_00570 | -
rxn34300_c: Glycolate dehydrogenase (NAD) | NAD + Glycolate ⇌ NADH + Glyoxalate + H+ | cytosol | 1.1.1.26, 1.1.1.29, 1.1.99.14 | boa:Bovatus_00457 | -
rxn35247_c: Phosphoglycolate Phosphatase, Glyoxysomal | 2-Phosphoglycolate + H2O → Phosphate + Glycolate | cytosol | 3.1.3.18 | bfr:BF0877 or parc:CI960_02675 | -
rxn34231_c: (S)-2-Hydroxy-Acid Oxidase | O2 + Glycolate → H2O2 + Glyoxalate | cytosol | 1.1.3.15 | ftc:DA46_2022 | -
rxn01305_c: 1,2-Ethanediol:Nad+ Oxidoreductase | 1,2-Ethanediol + NAD ⇌ NADH + H+ + Glycolaldehyde | cytosol | 1.1.1.77 | bxy:BXY_48200 | -
rxn16825_c: (2S)-ethylmalonyl-CoA epimerase | Ethylmalonyl-CoA ⇌ (2R)-ethylmalonyl-CoA | cytosol | 5.1.99.1 | bth:BT_1685 | -
rxn32194_c: Formyltetrahydrofolate Hydrolase | H2O + 10-Formyltetrahydrofolate ⇌ Formate + H+ + Tetrahydrofolate | cytosol | 3.5.1.10 | bcae:A4V03_11110 | -
rxn33328_c: Nad+ Oxidoreductase | NAD + Formate → NADH + CO2 | cytosol | 1.17.1.9, 1.2.1.2 | tos:Theos_1375 | -
rxn19763_c: Aminomethyltransferase | NAD + Glycine + Tetrahydrofolate ⇌ NADH + CO2 + NH3 + 5-10-Methylenetetrahydrofolate | cytosol | 1.4.4.2, 1.8.1.4, 2.1.2.10 | ene:ENT_10650 or bfr:BF1303 or bun:Bun01g_04950 or dys:G7050_00555 or bis:DXK01_018170 | -